Cardiolipin Biosynthesis CL(14:0/i-19:0/i-20:0/22:0) (PW205873)

Organism: Homo sapiens
Category: Metabolic

Summary
Cardiolipin (CL) is an important component of the inner mitochondrial membrane where it constitutes about 20% of the total lipid composition. It is essential for the optimal function of numerous enzymes that are involved in mitochondrial energy metabolism (Wikipedia). Cardiolipin biosynthesis occurs mainly in the mitochondria, but there also exists an alternative synthesis route for CDP-diacylglycerol that takes place in the endoplasmic reticulum. This second route may supplement this pathway. All membrane-localized enzymes are coloured dark green in the image. First, dihydroxyacetone phosphate (or glycerone phosphate) from glycolysis is used by the cytosolic enzyme glycerol-3-phosphate dehydrogenase [NAD(+)] to synthesize sn-glycerol 3-phosphate. Second, the mitochondrial outer membrane enzyme glycerol-3-phosphate acyltransferase esterifies an acyl-group to the sn-1 position of sn-glycerol 3-phosphate to form 1-acyl-sn-glycerol 3-phosphate (lysophosphatidic acid or LPA). Third, the enzyme 1-acyl-sn-glycerol-3-phosphate acyltransferase converts LPA into phosphatidic acid (PA or 1,2-diacyl-sn-glycerol 3-phosphate) by esterifying an acyl-group to the sn-2 position of the glycerol backbone. PA is then transferred to the inner mitochondrial membrane to continue cardiolipin synthesis. Fourth, magnesium-dependent phosphatidate cytidylyltransferase catalyzes the conversion of PA into CDP-diacylglycerol. Fifth, CDP-diacylglycerol--glycerol-3-phosphate 3-phosphatidyltransferase synthesizes phosphatidylglycerophosphate (PGP). Sixth, phosphatidylglycerophosphatase and protein-tyrosine phosphatase dephosphorylates PGP to form phosphatidylglycerol (PG). Last, cardiolipin synthase catalyzes the synthesis of cardiolipin by transferring a phosphatidyl group from a second CDP-diacylglycerol to PG. It requires a divalent metal cation cofactor.

References
PMID 16678169, PMID 21173190, PMID 22409430, PMID 16460752